One subsystem of AGORA2 Helicobacter pylori Hp P 8, a genome-scale metabolic model of Helicobacter pylori Hp P 8, version 2.01: 13 reactions and 21 genes.
Reactions are grouped by the subsystem they have in other AGORA2 strains.

1. Acetyl Coenzyme A C-Acetyltransferase, EC 2.3.1.9
   2 Acetyl-CoA <=> Acetoacetyl-CoA + Coenzyme A  (cytoplasm)
   Genes: AYS68_RS04070 or WP_001006932.1 or AYS68_RS04070
   Rhea 21039; KEGG R00238; MetaNetX MNXR95194

2. 2-Aminomuconate Reductase, EC 1.5.1.-
   2-aminomuconate(2-) + Water + proton + Nicotinamide adenine dinucleotide phosphate - reduced => 2-oxoadipate(2-) + Nicotinamide adenine dinucleotide phosphate + Ammonium  (cytoplasm)
   Genes: WP_001169406.1
   KEGG R01938; MetaNetX MNXR95807

3. anthranilate synthase, EC 4.1.3.27
   chorismate + L-glutamine => anthranilate + L-glutamate + proton + Pyruvate  (cytoplasm)
   Genes: 992077.3.1371_2.peg or 992077.3.1372_1.peg or 992077.3.1457_1.peg
   MetaNetX MNXR32743

4. anthranilate phosphoribosyltransferase, EC 2.4.2.18
   anthranilate + 5-Phospho-alpha-D-ribose 1-diphosphate => Diphosphate + N-(5-Phospho-D-ribosyl)anthranilate  (cytoplasm)
   Genes: 992077.3.1370_5.peg
   MetaNetX MNXR68365

5. phosphoribosylanthranilate isomerase, EC 5.3.1.24
   N-(5-Phospho-D-ribosyl)anthranilate <=> 1-(2-Carboxyphenylamino)-1-deoxy-D-ribulose 5-phosphate  (cytoplasm)
   Genes: 992077.3.1369_9_6.peg
   MetaNetX MNXR4422

6. indole-3-glycerol-phosphate synthase, EC 4.1.1.48
   1-(2-Carboxyphenylamino)-1-deoxy-D-ribulose 5-phosphate + proton => C-(3-Indolyl)-glycerol 3-phosphate + Carbon dioxide + Water  (cytoplasm)
   Genes: 992077.3.1369_9_6.peg
   MetaNetX MNXR3091

7. tryptophan synthase (indoleglycerol phosphate), EC 4.2.1.20
   C-(3-Indolyl)-glycerol 3-phosphate + L-serine => Glyceraldehyde 3-phosphate + Water + L-tryptophan  (cytoplasm)
   Genes: 992077.3.1367_10.peg or 992077.3.1368_11.peg
   MetaNetX MNXR7565

8. (1S,2R)-1-C-(indol-3-yl)glycerol 3-phosphate, EC 4.2.1.20
   C-(3-Indolyl)-glycerol 3-phosphate <=> Glyceraldehyde 3-phosphate + Indole  (cytoplasm)
   Genes: (AYS68_RS06540 and AYS68_RS06535) or AYS68_RS01185
   MetaNetX MNXR9546

9. tryptophan synthase (indole), EC 4.2.1.122, 4.2.1.20
   Indole + L-serine => Water + L-tryptophan  (cytoplasm)
   Genes: (AYS68_RS06535 and AYS68_RS06540) or AYS68_RS01185

10. anthranilate synthase 2, EC 4.1.3.27
   chorismate + Ammonium => anthranilate + Water + proton + Pyruvate  (cytoplasm)
   Genes: AYS68_RS06555 and AYS68_RS06560
   MetaNetX MNXR81688

11. 5-(2-Formylethyl)-4,6-dihydroxypicolinate: NADP+ Oxidoreductase
   5-(beta-Formylethyl)-4,6-dihydroxypicolinate + Water + Nicotinamide adenine dinucleotide phosphate <=> 5-(beta-Carboxyethyl)-4,6-dihydroxypicolinate + 2 proton + Nicotinamide adenine dinucleotide phosphate - reduced  (cytoplasm)
   Genes: AYS68_RS06075 or WP_000860905.1

12. 5-(2-Formylethyl)-4,6-dihydroxypicolinate: NAD+ Oxidoreductase
   5-(beta-Formylethyl)-4,6-dihydroxypicolinate + Water + Nicotinamide adenine dinucleotide <=> 5-(beta-Carboxyethyl)-4,6-dihydroxypicolinate + 2 proton + Nicotinamide adenine dinucleotide - reduced  (cytoplasm)
   Genes: AYS68_RS06075 or WP_000860905.1

13. Catalase, EC 1.11.1.6
   2 3-hydroxyanthranilate + 4 O2 => Cinnavalininate + 2 Hydrogen peroxide + 4 proton + 2 superoxide  (cytoplasm)
   Genes: AYS68_RS02660 or WP_000719622.1 or AYS68_RS04955 or WP_000247377.1
   KEGG R02670

Subsystem: Tryptophan metabolism